KBase model GCF_000193395.1: Lipopolysaccharide biosynthesis
Organism: Prevotella denticola F0289
18 reactions and 11 genes.
The model file names no subsystems; reactions are grouped by the subsystem or pathway that their identifiers have in BiGG, VMH, KEGG or MetaCyc, so a group may be only a fragment of its pathway.

1. phosphoenolpyruvate:D-arabinose-5-phosphate C-(1-carboxyvinyl)transferase (phosphate-hydrolysing, 2-carboxy-2-oxoethyl-forming), EC 2.5.1.55, 4.1.2.16
   H2O + Phosphoenolpyruvate + D-Arabinose5-phosphate -> Phosphate + 3-Deoxy-D-manno-octulosonate8-phosphate  (cytosol)
   Genes: HMPREF9137_RS05500

2. 3-Deoxy-D-manno-octulosonate-8-phosphate 8-phosphohydrolase, EC 3.1.3.45
   H2O + 3-Deoxy-D-manno-octulosonate8-phosphate -> Phosphate + KDO  (cytosol)
   Genes: HMPREF9137_RS10915

3. CTP:3-deoxy-D-manno-octulosonate cytidylyltransferase, EC 2.7.7.38
   CTP + KDO -> PPi + H+ + CMP-KDO  (cytosol)
   Genes: HMPREF9137_RS10905

4. CMP-3-deoxy-D-manno-oct-2-ulosonate:(KDO)-lipid IVA 3-deoxy-D-manno-oct-2-ulosonate transferase, EC 2.4.99.13
   CMP-KDO + KDO-lipid IV(A) <-> CMP + H+ + kdo2-lipid iva  (cytosol)
   Genes: HMPREF9137_RS04055

5. Endotoxin Synthesis (lauroyl transferase), EC 2.3.1.-, 2.3.1.241
   kdo2-lipid iva + Dodecanoyl-ACP -> Lauroyl-KDO2-lipid IV(A) + ACP  (cytosol)
   Genes: HMPREF9137_RS02515

6. Endotoxin Synthesis (myristoyl transferase), EC 2.3.1.-
   Lauroyl-KDO2-lipid IV(A) + Myristoyl-ACP -> kdo2-lipid a + ACP  (cytosol)

7. CMP-3-deoxy-D-manno-oct-2-ulosonate:lipid IVA 3-deoxy-D-manno-oct-2-ulosonate transferase, EC 2.4.99.12
   CMP-KDO + Lipid IV(A) <-> CMP + H+ + KDO-lipid IV(A)  (cytosol)
   Genes: HMPREF9137_RS04055

8. (R)-3-Hydroxytetradecanoly-[acyl-carrier-protein]:UDP-N-acetyl-glucosamine 3-O-(3-hydroxytetradecanoyl)transferase, EC 2.3.1.129
   UDP-N-acetylglucosamine + H+ + HMA -> UDP-3-O-(beta-hydroxymyristoyl)-N-acetylglucosamine + ACP  (cytosol)
   Genes: HMPREF9137_RS00025 and HMPREF9137_RS04965

9. UDP-3-O-[(3R)-3-hydroxymyristoyl]-N-acetylglucosamine amidohydrolase, EC 3.5.1.108
   H2O + UDP-3-O-(beta-hydroxymyristoyl)-N-acetylglucosamine -> Acetate + UDP-3-O-(beta-hydroxymyristoyl)-D-glucosamine  (cytosol)

10. (3R)-3-hydroxymyristoyl-[acyl-carrier protein]:UDP-3-O-[(3R)-3-hydroxymyristoyl]-alpha-D-glucosamine N-acetyltransferase, EC 2.3.1.191
   UDP-3-O-(beta-hydroxymyristoyl)-D-glucosamine + HMA -> UDP-2,3-bis(3-hydroxytetradecanoyl)glucosamine + ACP  (cytosol)
   Genes: HMPREF9137_RS00015

11. UDP-2,3-bis(3-hydroxytetradecanoyl)glucosamine:2,3-bis-(3-hydroxytetradecanoyl)-alpha-D-glucosaminyl-1-phosphate 2,3-bis(3-hydroxytetradecanoyl)-glucosaminyltransferase, EC 2.4.1.182
   UDP-2,3-bis(3-hydroxytetradecanoyl)glucosamine + Lipid X <-> UDP + Lipid A disaccharide  (cytosol)
   Genes: HMPREF9137_RS08150

12. ATP:2,3,2',3'-tetrakis(3-hydroxytetradecanoyl)-D-glucosaminyl-beta-D-1,6-glucosaminyl-alpha-phosphate 4-O'-phosphotransferase, EC 2.7.1.130
   ATP + Lipid A disaccharide <-> ADP + H+ + Lipid IV(A)  (cytosol)
   Genes: HMPREF9137_RS05565

13. UDP-2,3-bis[(3R)-3-hydroxymyristoyl]-alpha-D-glucosamine 2,3-bis[(3R)-3-hydroxymyristoyl]-beta-D-glucosaminyl 1-phosphate phosphohydrolase, EC 3.6.1.54
   H2O + UDP-2,3-bis(3-hydroxytetradecanoyl)glucosamine -> 2 H+ + UMP + Lipid X  (cytosol)
   Genes: HMPREF9137_RS01520

14. D-glycero-beta-D-manno-heptose-7-phosphate aldose-ketose-isomerase, EC 5.3.1.28
   Sedoheptulose7-phosphate -> D-Glycero-D-manno-heptose7-phosphate  (cytosol)

15. ATP:D-glycero-beta-D-manno-heptose 7-phosphate 1-phosphotransferase, EC 2.7.1.167
   ATP + D-Glycero-D-manno-heptose7-phosphate -> ADP + H+ + D-Glycero-D-manno-heptose1-7-bisphosphate  (cytosol)

16. D-glycero-beta-D-manno-heptose 1,7-bisphosphate 7-phosphohydrolase, EC 3.1.3.82
   H2O + D-Glycero-D-manno-heptose1-7-bisphosphate -> Phosphate + D-Glycero-D-manno-heptose1-phosphate  (cytosol)

17. ATP:D-glycero-beta-D-manno-heptose 1-phosphate adenylyltransferase, EC 2.7.7.70
   ATP + D-Glycero-D-manno-heptose1-phosphate -> PPi + ADP-D-glycero-D-manno-heptose  (cytosol)

18. ADP-D-glycero-D-manno-heptose 6-epimerase, EC 5.1.3.20
   ADP-D-glycero-D-manno-heptose -> ADP-L-glycero-D-manno-heptose  (cytosol)

Genes: HMPREF9137_RS05565, HMPREF9137_RS05500, HMPREF9137_RS10915, HMPREF9137_RS08150, HMPREF9137_RS00015, HMPREF9137_RS10905, HMPREF9137_RS02515, HMPREF9137_RS04055, HMPREF9137_RS00025, HMPREF9137_RS04965, HMPREF9137_RS01520